Butanoate metabolism in Paucilactobacillus wasatchensis
Subsystem of Lactobacillus sp. WDC04 (Tjmoutinho/Lactobacillus), a genome-scale metabolic model of Paucilactobacillus wasatchensis. It holds 4 reactions and 5 genes.
The model file names no subsystems; reactions are grouped by the subsystem or pathway that their identifiers have in BiGG, VMH, KEGG or MetaCyc, so a group may be only a fragment of its pathway.

1. (R,R)-Butane-2,3-diol:NAD+ oxidoreductase (rxn02112_c), EC 1.1.1.4
   NAD + BDOH <=> NADH + H+ + ACTN  (cytosol)
   Genes: 1335616_._4_._peg_._1056 or 1335616_._4_._peg_._827

2. (R)-Acetoin racemase (rxn02115_c), EC 5.1.2.4
   ACTN <=> (S)-Acetoin  (cytosol)
   Genes: 1335616_._4_._peg_._956

3. Acetoin:NAD+ oxidoreductase (rxn01685_c), EC 1.1.1.-, 1.1.1.304, 1.1.1.5
   NAD + ACTN <=> NADH + H+ + DTYL  (cytosol)
   Genes: 1335616_._4_._peg_._1056 or 1335616_._4_._peg_._827

4. Acetoacetate:CoA ligase (AMP-forming) (rxn00988_c), EC 6.2.1.16
   ATP + CoA + Acetoacetate => PPi + AMP + H+ + Acetoacetyl-CoA  (cytosol)
   Genes: 1335616_._4_._peg_._1500 or 1335616_._4_._peg_._1505